Pyruvate metabolism in Escherichia coli str. K-12 substr. MG1655
Subsystem of e_coli_core_ishii (gabrieletaz/MINN), a genome-scale metabolic model of Escherichia coli str. K-12 substr. MG1655. It holds 6 reactions and 6 genes.
The model file names no subsystems; reactions are grouped by the subsystem or pathway that their identifiers have in BiGG, VMH, KEGG or MetaCyc, so a group may be only a fragment of its pathway.

1. Pyruvate formate lyase, EC 2.3.1.54
   Coenzyme A + Pyruvate → Acetyl-CoA + Formate  (cytosol)
   Genes: ((pflA and pflB) and grcA) or (pflA and pflB) or (pflA and tdcE) or (pflD and pflC)
   Rhea 11847, 11845; KEGG R00212; MetaNetX MNXR102514

2. Acetaldehyde dehydrogenase (acetylating), EC 1.2.1.10
   Acetyl-CoA + H+ + Nicotinamide adenine dinucleotide - reduced → Acetaldehyde + Coenzyme A + Nicotinamide adenine dinucleotide  (cytosol)
   Rhea 23290, 23291; KEGG R00228; MetaNetX MNXR95210

3. Alcohol dehydrogenase (ethanol), EC 1.1.1.71, 1.1.1.1
   Acetaldehyde + H+ + Nicotinamide adenine dinucleotide - reduced → Ethanol + Nicotinamide adenine dinucleotide  (cytosol)
   Rhea 25292, 25290; KEGG R00754; MetaNetX MNXR95725

4. Phosphotransacetylase, EC 2.3.1.8
   Acetyl-CoA + Phosphate → Acetyl phosphate + Coenzyme A  (cytosol)
   Rhea 19521, 19523; KEGG R00230; MetaNetX MNXR103319

5. Acetate kinase, EC 2.7.2.15, 2.7.2.1
   Acetyl phosphate + ADP → Acetate + ATP  (cytosol)
   Rhea 11354, 11355; KEGG R00315; MetaNetX MNXR95269

6. D-lactate dehydrogenase, EC 1.1.1.28
   H+ + Nicotinamide adenine dinucleotide - reduced + Pyruvate → D-Lactate + Nicotinamide adenine dinucleotide  (cytosol)
   Rhea 16370, 16371; KEGG R00704; MetaNetX MNXR101037